SRR9219862.asm1 (Gibbons-Lab/2021_microbiome_course_data): Purine and Pyrimidine Biosynthesis
Organism: an organism or community that the file does not name
30 reactions and 36 genes.
The model file names no subsystems; reactions are grouped by the subsystem or pathway that their identifiers have in BiGG, VMH, KEGG or MetaCyc, so a group may be only a fragment of its pathway.

1. Phosphoribosylaminoimidazole carboxylase (mutase rxn), EC 5.4.99.18
   5-amino-1-(5-phospho-D-ribosyl)imidazole-4-carboxylate ⇌ 5-phosphoribosyl-5-carboxyaminoimidazole  (cytosol)
   Genes: k141_581_28 or k141_675_3
   Rhea 13193, 13194; KEGG R07405; MetaNetX MNXR95645

2. Aspartate carbamoyltransferase, EC 2.1.3.2
   L-Aspartate + Carbamoyl phosphate → N-Carbamoyl-L-aspartate + H+ + Phosphate  (cytosol)
   Genes: k141_337_22 or k141_435_89 or (k141_435_88 and k141_435_89)
   Rhea 20013, 20014; KEGG R01397; MetaNetX MNXR96080

3. Dihydroorotase, EC 3.5.2.3
   (S)-Dihydroorotate + H2O ⇌ N-Carbamoyl-L-aspartate + H+  (cytosol)
   Genes: k141_155_86 or k141_435_89 or k141_588_114 or k141_75_140
   Rhea 24296, 24297; KEGG R01993; MetaNetX MNXR97428

4. CTP synthase (glutamine), EC 6.3.4.2
   ATP + L-Glutamine + H2O + UTP → ADP + CTP + L-Glutamate + 2 H+ + Phosphate  (cytosol)
   Genes: k141_144_3
   Rhea 26426, 26427; KEGG R00573; MetaNetX MNXR96945

5. Dihydoorotic acid dehydrogenase (quinone8)
   (S)-Dihydroorotate + Ubiquinone-8 → Orotate + Ubiquinol-8  (cytosol)
   Genes: k141_588_14
   Rhea 28687, 28688; MetaNetX MNXR97418

6. Orotate phosphoribosyltransferase, EC 2.4.2.10
   Orotidine 5'-phosphate + Diphosphate ⇌ Orotate + 5-Phospho-alpha-D-ribose 1-diphosphate  (cytosol)
   Genes: k141_402_79
   Rhea 10380, 10381; KEGG R01870; MetaNetX MNXR102231

7. Glutamine phosphoribosyldiphosphate amidotransferase, EC 2.4.2.14
   L-Glutamine + H2O + 5-Phospho-alpha-D-ribose 1-diphosphate → L-Glutamate + Diphosphate + 5-Phospho-beta-D-ribosylamine  (cytosol)
   Genes: k141_1080_77
   Rhea 14905, 14906; KEGG R01072; MetaNetX MNXR100287

8. Phosphoribosylglycinamide synthase, EC 6.3.4.13
   ATP + Glycine + 5-Phospho-beta-D-ribosylamine ⇌ ADP + N1-(5-Phospho-D-ribosyl)glycinamide + H+ + Phosphate  (cytosol)
   Genes: k141_1050_27
   KEGG R04144; MetaNetX MNXR103139

9. Phosphoribosylglycinamide formyltransferase, EC 2.1.2.2
   10-Formyltetrahydrofolate + N1-(5-Phospho-D-ribosyl)glycinamide ⇌ N2-Formyl-N1-(5-phospho-D-ribosyl)glycinamide + H+ + 5,6,7,8-Tetrahydrofolate  (cytosol)
   Genes: k141_1050_27 or k141_1080_219 or k141_902_74
   Rhea 15053, 15054; KEGG R04325; MetaNetX MNXR99623

10. Phosphoribosylformylglycinamidine synthase, EC 6.3.5.3
   ATP + N2-Formyl-N1-(5-phospho-D-ribosyl)glycinamide + L-Glutamine + H2O → ADP + 2-(Formamido)-N1-(5-phospho-D-ribosyl)acetamidine + L-Glutamate + 2 H+ + Phosphate  (cytosol)
   Genes: k141_553_35
   Rhea 17129, 17130; MetaNetX MNXR138721

11. Phosphoribosylaminoimidazole synthase, EC 6.3.3.1
   ATP + 2-(Formamido)-N1-(5-phospho-D-ribosyl)acetamidine → ADP + 5-amino-1-(5-phospho-D-ribosyl)imidazole + H+ + Phosphate  (cytosol)
   Genes: k141_1050_27 or k141_1080_218
   Rhea 23032, 23033; MetaNetX MNXR138720

12. Phosphoribosylaminoimidazole carboxylase, EC 6.3.4.18
   5-amino-1-(5-phospho-D-ribosyl)imidazole + ATP + Bicarbonate → 5-phosphoribosyl-5-carboxyaminoimidazole + ADP + H+ + Phosphate  (cytosol)
   Genes: k141_581_29 or k141_675_3
   Rhea 19317, 19318; MetaNetX MNXR95644

13. Phosphoribosylaminoimidazolecarboxamide formyltransferase, EC 2.1.2.3
   10-Formyltetrahydrofolate + 5-Amino-1-(5-Phospho-D-ribosyl)imidazole-4-carboxamide ⇌ 5-Formamido-1-(5-phospho-D-ribosyl)imidazole-4-carboxamide + 5,6,7,8-Tetrahydrofolate  (cytosol)
   Genes: k141_1050_28
   Rhea 22192, 22193; KEGG R04560; MetaNetX MNXR95639

14. IMP cyclohydrolase, EC 2.1.2.3, 3.5.4.10
   H2O + IMP ⇌ 5-Formamido-1-(5-phospho-D-ribosyl)imidazole-4-carboxamide  (cytosol)
   Genes: k141_1050_28
   Rhea 18445, 18446; KEGG R01127; MetaNetX MNXR100783

15. GAR transformylase-T, EC 2.1.2.-
   ATP + Formate + N1-(5-Phospho-D-ribosyl)glycinamide → ADP + N2-Formyl-N1-(5-phospho-D-ribosyl)glycinamide + H+ + Phosphate  (cytosol)
   Genes: k141_1080_219 or k141_902_74
   Rhea 24829, 24830; KEGG R06974; MetaNetX MNXR100042

16. Dihydroorotic acid (menaquinone-8)
   (S)-Dihydroorotate + Menaquinone 8 → Menaquinol 8 + Orotate  (cytosol)
   Genes: k141_588_14
   Rhea 29199, 29200; MetaNetX MNXR97421

17. Dihydoorotic acid dehydrogenase  irreversible, EC 1.3.99.11
   (S)-Dihydroorotate + O2 → Hydrogen peroxide + Orotate  (cytosol)
   Genes: k141_588_14 or k141_84_86
   Rhea 15441, 15442; MetaNetX MNXR97426

18. Orotidine-5'-phosphate decarboxylase, EC 4.1.1.23
   H+ + Orotidine 5'-phosphate → CO2 + UMP  (cytosol)
   Genes: k141_1208_44 or k141_402_79
   Rhea 11596, 11597; KEGG R00965; MetaNetX MNXR102190

19. Phosphoribosylaminoimidazolesuccinocarboxamide synthase, EC 6.3.2.6
   5-amino-1-(5-phospho-D-ribosyl)imidazole-4-carboxylate + L-Aspartate + ATP → (S)-2-[5-Amino-1-(5-phospho-D-ribosyl)imidazole-4-carboxamido]succinate + ADP + H+ + Phosphate  (cytosol)
   Genes: k141_1080_206
   Rhea 22628, 22629; KEGG R04591; MetaNetX MNXR108987

20. Adenylosuccinate lyase, EC 4.3.2.2
   (S)-2-[5-Amino-1-(5-phospho-D-ribosyl)imidazole-4-carboxamido]succinate ⇌ 5-Amino-1-(5-Phospho-D-ribosyl)imidazole-4-carboxamide + Fumarate  (cytosol)
   Genes: k141_588_183
   Rhea 23920, 23921; KEGG R04559; MetaNetX MNXR108966

21. Adenylsuccinate lyase, EC 4.3.2.2
   N6-(1,2-Dicarboxyethyl)-AMP ⇌ AMP + Fumarate  (cytosol)
   Genes: k141_588_183
   Rhea 16853, 16854; KEGG R01083; MetaNetX MNXR95493

22. Fumarate dependent DHORD, EC 1.3.98.1
   (S)-Dihydroorotate + Fumarate → Orotate + Succinate  (cytosol)
   Genes: k141_588_14
   Rhea 30059, 30060; KEGG R01867; MetaNetX MNXR97425

23. Pseudouridine kinase
   ATP + Pseudouridine → ADP + H+ + Pseudouridine 5 phosphate  (cytosol)
   Genes: k141_84_68

24. YUMP synthetase
   Alpha-D-Ribose 5-phosphate + Uracil ⇌ H2O + Pseudouridine 5 phosphate  (cytosol)
   Genes: k141_337_47 or k141_84_69 or k141_992_111 or (k141_114_3 and k141_1208_30 and k141_84_50)
   MetaNetX MNXR103310

25. Adenylosuccinate synthase, EC 6.3.4.4
   L-Aspartate + GTP + IMP → N6-(1,2-Dicarboxyethyl)-AMP + GDP + 2 H+ + Phosphate  (cytosol)
   Genes: k141_435_12 or k141_898_1
   Rhea 15753, 15754; KEGG R01135; MetaNetX MNXR95495

26. Guanylate kinase  GMPdATP, EC 2.7.4.8
   DATP + GMP ⇌ DADP + GDP  (cytosol)
   Genes: k141_405_28
   MetaNetX MNXR100145

27. GMP reductase, EC 1.7.1.7
   GMP + 2 H+ + NADPH → IMP + NADP+ + Ammonium  (cytosol)
   Genes: k141_59_10
   Rhea 17185, 17186; KEGG R01134; MetaNetX MNXR100382

28. IMP dehydrogenase, EC 1.1.1.205
   H2O + IMP + NAD+ → H+ + NADH + Xanthosine 5'-phosphate  (cytosol)
   Genes: k141_1080_282
   Rhea 11708, 11709; KEGG R01130; MetaNetX MNXR100830

29. GMP synthase, EC 6.3.5.2
   ATP + Ammonium + Xanthosine 5'-phosphate → AMP + GMP + 2 H+ + Diphosphate  (cytosol)
   Genes: k141_1080_281
   Rhea 18301, 18302; KEGG R01230; MetaNetX MNXR100383

30. GMP synthase, EC 6.3.5.2
   ATP + L-Glutamine + H2O + Xanthosine 5'-phosphate → AMP + L-Glutamate + GMP + 2 H+ + Diphosphate  (cytosol)
   Genes: k141_1080_281
   Rhea 11680, 11681; KEGG R01231; MetaNetX MNXR100384

Genes: k141_588_183, k141_435_12, k141_898_1, k141_1050_28, k141_581_29, k141_675_3, k141_581_28, k141_337_22, k141_435_89, k141_435_88, k141_144_3, k141_588_14, k141_84_86, k141_155_86, k141_588_114, k141_75_140, k141_1050_27, k141_1080_219, k141_902_74, k141_405_28, k141_1080_77, k141_59_10, k141_1080_281, k141_1080_282, k141_1208_44, k141_402_79, k141_1080_218, k141_1080_206, k141_553_35, k141_84_68, k141_337_47, k141_84_69, k141_992_111, k141_114_3, k141_1208_30, k141_84_50